Bacterial secretion system - Flavobacterium psychrophilum FPG101
KEGG pathway fpy03070
Organism: Flavobacterium psychrophilum FPG101 (Prokaryotes > Bacteria > Bacteroidota > Flavobacterium)
Genes are placed on KEGG's reference pathway by orthology. The organism may not use every step.
Class: Environmental Information Processing > Membrane transport

Genes
FPG101_03225: transporter [K12340]
FPG101_04860: transporter [K12340]
FPG101_09105: transporter [K12340]
FPG101_12690: transporter [K12340]
FPG101_08980: preprotein translocase subunit SecD [K12257]
FPG101_10485: preprotein translocase subunit SecE [K03073]
FPG101_03940: preprotein translocase subunit SecG [K03075]
FPG101_11180: preprotein translocase subunit SecY [K03076]
FPG101_08945: preprotein translocase subunit YajC [K03210]
FPG101_04360: membrane protein [K03217]
secA (FPG101_08695): preprotein translocase subunit SecA [K03070; EC 7.4.2.8]
FPG101_09465: cell division protein FtsY [K03110]
FPG101_09695: signal recognition particle [K03106; EC 3.6.5.4]
FPG101_03390: Sec-independent protein secretion pathway component [K03116]
FPG101_13095: preprotein translocase subunit TatA [K03116]
FPG101_10755: preprotein translocase subunit TatC [K03118]
